Salmonella_FBA (paus-5/FBA_with_cobra): Tyrosine, Tryptophan, and Phenylalanine Metabolism
Organism: Salmonella enterica subsp. enterica serovar Typhimurium str. LT2
21 reactions and 25 genes.
The model file names no subsystems; reactions are grouped by the subsystem or pathway that their identifiers have in BiGG, VMH, KEGG or MetaCyc, so a group may be only a fragment of its pathway.

- D-Erythrose-4-phosphate + H2O + Phosphoenolpyruvate → 2-Dehydro-3-deoxy-D-arabino-heptonate-7-phosphate + D-ribose-5-phosphate in the cytoplasm. 3 deoxy D arabino heptulosonate 7 phosphate synthetase (EC 2.5.1.54), encoded by aroF [STM2670] or aroG [STM0760] or aroH [STM1347].
- 2-Dehydro-3-deoxy-D-arabino-heptonate-7-phosphate → 3-Dehydroquinate + D-ribose-5-phosphate in the cytoplasm. 3 dehydroquinate synthase (EC 4.2.3.4), encoded by aroB [STM3486].
- 3-Dehydroquinate → 3-Dehydroshikimate + H2O in the cytoplasm. 3 dehydroquinate dehydratase irreversible (EC 4.2.1.10), encoded by aroD [STM1358].
- 3-Dehydroshikimate + H + NADPH ⇌ NADP + Shikimate in the cytoplasm. shikimate dehydrogenase (EC 1.1.1.25, 1.1.1.282), encoded by ydiB [STM1359] or aroE [STM3401] or STM3859.
- ATP + Shikimate → ADP + H + Shikimate-5-phosphate in the cytoplasm. shikimate kinase (EC 2.7.1.71), encoded by aroK [STM3487] or aroL [STM0388].
- Phosphoenolpyruvate + Shikimate-5-phosphate ⇌ 5-O-1-Carboxyvinyl-3-phosphoshikimate + D-ribose-5-phosphate in the cytoplasm. 3 phosphoshikimate 1 carboxyvinyltransferase (EC 2.5.1.19), encoded by aroA [STM0978].
- 5-O-1-Carboxyvinyl-3-phosphoshikimate → chorismate + D-ribose-5-phosphate in the cytoplasm. chorismate synthase (EC 4.2.3.5), encoded by aroC [STM2384].
- chorismate + glutamine → Anthranilate + glutamate + H + Pyruvate in the cytoplasm. anthranilate synthase (EC 4.1.3.27), encoded by trpD [STM1724] and trpE [STM1723].
- Anthranilate + 5-Phospho-alpha-D-ribose-1-diphosphate → Diphosphate + N-5-Phospho-D-ribosyl-anthranilate in the cytoplasm. anthranilate phosphoribosyltransferase (EC 2.4.2.18), encoded by trpD [STM1724].
- N-5-Phospho-D-ribosyl-anthranilate → 1-2-Carboxyphenylamino-1-deoxy-D-ribulose-5-phosphate in the cytoplasm. phosphoribosylanthranilate isomerase irreversible (EC 5.3.1.24), encoded by trpC [STM1725].
- 1-2-Carboxyphenylamino-1-deoxy-D-ribulose-5-phosphate + H → C--3-Indolyl-glycerol-3-phosphate + CO2 + H2O in the cytoplasm. indole 3 glycerol phosphate synthase (EC 4.1.1.48), encoded by trpC [STM1725].
- C--3-Indolyl-glycerol-3-phosphate + serine → D-Glyceraldehyde-3-phosphate + H2O + L-Tryptophan in the cytoplasm. tryptophan synthase indoleglycerol phosphate (EC 4.2.1.20), encoded by trpA [STM1727] and trpB [STM1726].
- C--3-Indolyl-glycerol-3-phosphate → D-Glyceraldehyde-3-phosphate + Indole in the cytoplasm. tryptophan synthase indoleglycerol phosphate (EC 4.1.2.8, 4.2.1.20), encoded by trpA [STM1727] and trpB [STM1726].
- Indole + serine → H2O + L-Tryptophan in the cytoplasm. tryptophan synthase indole (EC 4.2.1.122, 4.2.1.20), encoded by trpA [STM1727] and trpB [STM1726].
- Acetyl-CoA + Anthranilate → N-Acetylanthranilate + Coenzyme-A in the cytoplasm. acetyl CoAanthranilate acetyltransferase, encoded by nhoA [STM1582].
- 2-Oxoglutarate + L-Phenylalanine ⇌ glutamate + Phenylpyruvate in the cytoplasm. phenylalanine transaminase (EC 2.6.1.1, 2.6.1.5, 2.6.1.57), encoded by ilvE [STM3903] or aspC [STM0998] or tyrB [STM4248].
- 2-Oxoglutarate + L-Tyrosine ⇌ 3-4-Hydroxyphenyl-pyruvate + glutamate in the cytoplasm. tyrosine transaminase (EC 2.6.1.1, 2.6.1.5, 2.6.1.57), encoded by tyrB [STM4248] or aspC [STM0998].
- chorismate → Prephenate in the cytoplasm. chorismate mutase (EC 5.4.99.5), encoded by pheA [STM2667] or tyrA [STM2669] or STM1269.
- NAD + Prephenate → 3-4-Hydroxyphenyl-pyruvate + CO2 + NADH in the cytoplasm. prephenate dehydrogenase (EC 1.3.1.12), encoded by tyrA [STM2669].
- H + Prephenate → CO2 + H2O + Phenylpyruvate in the cytoplasm. prephenate dehydratase (EC 4.2.1.51, 4.2.1.91), encoded by pheA [STM2667].
- H2O + Phosphotyrosine → Phosphate + L-Tyrosine in the periplasm. phospho L tyrosine phosphatase periplasmic, encoded by aphA [STM4249].

Genes: trpD, trpE, aroC, aroF, aroG, aroH, aroB, aroD, trpC, ilvE, aspC, tyrB, tyrA, pheA, aroA, ydiB, aroE, STM3859, aroK, aroL, trpA, trpB, aphA, nhoA, STM1269